xylitol degradation in an organism or community that the file does not name
Subsystem of GCA_000010425.1 (dienerlab/2026_strain_course), a genome-scale metabolic model of an organism or community that the file does not name. It holds 3 reactions and 2 genes.

- NAD + Xylitol <-> H+ + NADH + D-Lyxulose in the cytosol. Xylitol:NAD+ 2-oxidoreductase (D-xylulose-forming) (EC 1.1.1.9), encoded by AP009256_1_328.
- ATP + D-Lyxulose -> H+ + ADP + D-Xylulose5-phosphate in the cytosol. ATP:D-xylulose 5-phosphotransferase (EC 2.7.1.17), encoded by AP009256_1_442.
- NAD + Xylitol <-> H+ + NADH + L-Lyxulose in the cytosol. xylitol:NAD oxidoreductase (EC 1.1.1.9), encoded by AP009256_1_328.

Genes: AP009256_1_442, AP009256_1_328